A KEGG organism pathway
Organism: Capnocytophaga sp. oral taxon 902 (Prokaryotes > Bacteria > Bacteroidota > Capnocytophaga)
Projected from a reference pathway through KEGG orthologs, so not all of it need apply to this organism.

Reactions
O-1-Alk-1-enyl-2-acyl-sn-glycero-3-phosphoethanolamine => 1-(1-Alkenyl)-sn-glycero-3-phosphoethanolamine. O-1-Alk-1-enyl-2-acyl-sn-glycero-3-phosphoethanolamine + H2O <=> 1-(1-Alkenyl)-sn-glycero-3-phosphoethanolamine + Carboxylate (R07379, EC 3.1.1.4). Catalysed by phospholipase A1/A2: HW278_01045.
1-Radyl-2-acyl-sn-glycero-3-phosphocholine => 1-Organyl-2-lyso-sn-glycero-3-phosphocholine. 1-Radyl-2-acyl-sn-glycero-3-phosphocholine + H2O <=> 1-Organyl-2-lyso-sn-glycero-3-phosphocholine + Carboxylate (R07387, EC 3.1.1.4). Catalysed by phospholipase A1/A2: HW278_01045.

This pathway is Ether lipid metabolism - Capnocytophaga sp. oral taxon 902.
KEGG pathway capo00565
Class: Metabolism > Lipid metabolism
